Cardiolipin Biosynthesis CL(16:0/22:5(7Z,10Z,13Z,16Z,19Z)/16:1(9Z)/16:1(9Z)) (SMP0027402, PW028279)

Organism: Homo sapiens
Category: Metabolic

Summary
Cardiolipin (CL) is an important component of the inner mitochondrial membrane where it constitutes about 20% of the total lipid composition. It is essential for the optimal function of numerous enzymes that are involved in mitochondrial energy metabolism. (Wikipedia) Cardiolipin biosynthesis occurs mainly in the mitochondria, but there also exists an alternative synthesis route for CDP-diacylglycerol that takes place in the endoplasmic reticulum. This second route may supplement this pathway. All membrane-localized enzymes are coloured dark green in the image. First, dihydroxyacetone phosphate (or glycerone phosphate) from glycolysis is used by the cytosolic enzyme glycerol-3-phosphate dehydrogenase [NAD(+)] to synthesize sn-glycerol 3-phosphate. Second, the mitochondrial outer membrane enzyme glycerol-3-phosphate acyltransferase esterifies an acyl-group to the sn-1 position of sn-glycerol 3-phosphate to form 1-acyl-sn-glycerol 3-phosphate (lysophosphatidic acid or LPA). Third, the enzyme 1-acyl-sn-glycerol-3-phosphate acyltransferase converts LPA into phosphatidic acid (PA or 1,2-diacyl-sn-glycerol 3-phosphate) by esterifying an acyl-group to the sn-2 position of the glycerol backbone. PA is then transferred to the inner mitochondrial membrane to continue cardiolipin synthesis. Fourth, magnesium-dependent phosphatidate cytidylyltransferase catalyzes the conversion of PA into CDP-diacylglycerol. Fifth, CDP-diacylglycerol--glycerol-3-phosphate 3-phosphatidyltransferase synthesizes phosphatidylglycerophosphate (PGP). Sixth, phosphatidylglycerophosphatase and protein-tyrosine phosphatase dephosphorylates PGP to form phosphatidylglycerol (PG). Last, cardiolipin synthase catalyzes the synthesis of cardiolipin by transferring a phosphatidyl group from a second CDP-diacylglycerol to PG. It requires a divalent metal cation cofactor.

Reactions and transport
1. NADH + Dihydroxyacetone phosphate + Hydrogen Ion => NAD + Glycerol 3-phosphate; catalyst: Glycerol-3-phosphate dehydrogenase [NAD(+)], cytoplasmic (GPD1)
2. Palmityl-CoA + Glycerol 3-phosphate => Coenzyme A + LPA(16:0/0:0); catalyst: Glycerol-3-phosphate acyltransferase 1, mitochondrial (GPAM)
3. Clupanodonoyl-CoA + LPA(16:0/0:0) => Coenzyme A + PA(16:0/22:5(7Z,10Z,13Z,16Z,19Z)); catalyst: 1-acyl-sn-glycerol-3-phosphate acyltransferase epsilon (AGPAT5)
4. PA(16:0/22:5(7Z,10Z,13Z,16Z,19Z)) + Cytidine triphosphate => CDP-DG(16:0/22:5(7Z,10Z,13Z,16Z,19Z)) + Pyrophosphate; catalyst: Phosphatidate cytidylyltransferase 2 (CDS2); EC 2.7.7.41
5. CDP-DG(16:0/22:5(7Z,10Z,13Z,16Z,19Z)) + Glycerol 3-phosphate => Cytidine monophosphate + PGP(16:0/22:5(7Z,10Z,13Z,16Z,19Z)); catalyst: CDP-diacylglycerol--glycerol-3-phosphate 3-phosphatidyltransferase, mitochondrial (PGS1); EC 2.7.8.5
6. Water + PGP(16:0/22:5(7Z,10Z,13Z,16Z,19Z)) => PG(16:0/22:5(7Z,10Z,13Z,16Z,19Z)) + Phosphate; catalyst: Phosphatidylglycerophosphatase and protein-tyrosine phosphatase 1 (PTPMT1)
7. PG(16:0/22:5(7Z,10Z,13Z,16Z,19Z)) + CDP-DG(16:1(9Z)/16:1(9Z)) => Cytidine monophosphate + CL(16:0/22:5(7Z,10Z,13Z,16Z,19Z)/16:1(9Z)/16:1(9Z)); catalyst: Cardiolipin synthase (CRLS1)

Linked pathways
Glycolysis via Dihydroxyacetone phosphate

Proteins
Phosphatidate cytidylyltransferase 2 (CDS2, O95674); Cardiolipin synthase (CRLS1, Q9UJA2); CDP-diacylglycerol--glycerol-3-phosphate 3-phosphatidyltransferase, mitochondrial (PGS1, Q32NB8); Glycerol-3-phosphate acyltransferase 1, mitochondrial (GPAM, Q9HCL2); Glycerol-3-phosphate dehydrogenase [NAD(+)], cytoplasmic (GPD1, P21695); Phosphatidylglycerophosphatase and protein-tyrosine phosphatase 1 (PTPMT1, Q8WUK0); 1-acyl-sn-glycerol-3-phosphate acyltransferase epsilon (AGPAT5, Q9NUQ2)

Metabolites
CDP-DG(16:0/22:5(7Z,10Z,13Z,16Z,19Z)); CDP-DG(16:1(9Z)/16:1(9Z)); CL(16:0/22:5(7Z,10Z,13Z,16Z,19Z)/16:1(9Z)/16:1(9Z)); Clupanodonoyl-CoA; Coenzyme A; Cytidine monophosphate; Cytidine triphosphate; Dihydroxyacetone phosphate; Glycerol 3-phosphate; Hydrogen Ion; LPA(16:0/0:0); NAD; NADH; PA(16:0/22:5(7Z,10Z,13Z,16Z,19Z)); PG(16:0/22:5(7Z,10Z,13Z,16Z,19Z)); PGP(16:0/22:5(7Z,10Z,13Z,16Z,19Z)); Palmityl-CoA; Phosphate; Pyrophosphate; Water

References
PMID 16678169, PMID 21173190, PMID 22409430, PMID 18238778, PMID 16460752, PMID 24549054, PMID 7772607, PMID 14702039, PMID 17974005